Starch and sucrose metabolism in Salmonella paratyphi B (strain ATCC BAA-1250 / SPB7)
Subsystem of Path2Models BMID000000142156, a genome-scale metabolic model of Salmonella paratyphi B (strain ATCC BAA-1250 / SPB7). It holds 33 reactions and 43 genes.
The model assigns no subsystems; reactions are grouped by the KEGG pathway of their KEGG reaction, so a group may be only a fragment of its pathway. Arrows are two-way because the pipeline did not curate directions.

1. alpha-D-Glucose 6-phosphate ketol-isomerase, EC 5.3.1.9
   beta-D-fructofuranose 6-phosphate(2-) <=> alpha-D-glucose 6-phosphate(2-)  (intracellular)
   Genes: SPAB_05200 or MetaCyc_GH9O_5189_MONOMER

2. alpha-D-Glucose 1-phosphate 1,6-phosphomutase, EC 5.4.2.10, 5.4.2.2, 5.4.2.5, 5.4.2.6, 5.4.2.8
   alpha-D-glucose 6-phosphate(2-) <=> alpha-D-glucose 1-phosphate(2-)  (intracellular)
   Genes: SPAB_02840 or MetaCyc_GH9O_2836_MONOMER

3. UTP:alpha-D-glucose-1-phosphate uridylyltransferase, EC 2.7.7.9
   H(+) + diphosphate(3-) + UDP-D-glucose(2-) <=> H(+) + UTP (3-) + alpha-D-glucose 1-phosphate(2-)  (intracellular)
   Genes: SPAB_00932 or SPAB_01489 or MetaCyc_GH9O_930_MONOMER or MetaCyc_GH9O_1487_MONOMER

4. UDP-glucose glucophosphohydrolase, EC 3.6.1.45, 3.6.1.8, 3.6.1.9
   H2O + UDP-D-glucose(2-) <=> 2 H(+) + UMP(2-) + alpha-D-glucose 1-phosphate(2-)  (intracellular)
   Genes: SPAB_03667

5. CTP:alpha-D-glucose-1-phosphate cytidylyltransferase, EC 2.7.7.33
   H(+) + diphosphate(3-) + CDP-D-glucose(2-) <=> H(+) + CTP(3-) + alpha-D-glucose 1-phosphate(2-)  (intracellular)
   Genes: SPAB_00938

6. ATP:alpha-D-glucose-1-phosphate adenylyltransferase, EC 2.7.7.27
   H(+) + ATP + alpha-D-glucose 1-phosphate(2-) <=> diphosphate(3-) + ADP-D-glucose  (intracellular)
   Genes: SPAB_04391 or MetaCyc_GH9O_4380_MONOMER

7. ADP-glucose:1,4-alpha-D-glucan 4-alpha-D-glucosyltransferase, EC 2.4.1.21
   linear maltodextrin + ADP <=> ADP-D-glucose + linear maltodextrin  (intracellular)
   Genes: SPAB_04390

8. 1,4-alpha-D-Glucan:1,4-alpha-D-glucan 6-alpha-D-(1,4-alpha-D-glucano)-transferase, EC 2.4.1.18
   linear maltodextrin <=> starch  (intracellular)
   Genes: SPAB_04393

9. 1,4-alpha-D-Glucan glucanohydrolase, EC 3.2.1.1
   starch <=> starch + H2O  (intracellular)
   Genes: SPAB_01187 or SPAB_04553

10. 1,4-alpha-D-Glucan:orthophosphate alpha-D-glucosyltransferase, EC 2.4.1.1
   linear maltodextrin + alpha-D-glucose 1-phosphate(2-) <=> starch + phosphate  (intracellular)
   Genes: SPAB_04374 or SPAB_04389

11. R09995
   alpha,alpha-trehalose <=> starch  (intracellular)
   Genes: SPAB_01740 or SPAB_01741 or SPAB_04392

12. 1,4-alpha-D-Glucan:1,4-alpha-D-glucan 4-alpha-D-glycosyltransferase, EC 2.4.1.25
   maltose <=> D-glucopyranose + linear maltodextrin  (intracellular)
   Genes: SPAB_04373 or SPAB_03186 or SPAB_04977

13. alpha,alpha-trehalose glucohydrolase, EC 3.2.1.28
   alpha,alpha-trehalose + H2O <=> 2 D-glucopyranose  (intracellular)
   Genes: SPAB_01423 or SPAB_04472

14. alpha,alpha-Trehalose-6-phosphate phosphoglucohydrolase, EC 3.2.1.122, 3.2.1.93
   H2O + alpha,alpha-trehalose 6-phosphate(2-) <=> D-glucopyranose + beta-D-glucose 6-phosphate(2-)  (intracellular)
   Genes: SPAB_05605

15. beta-D-Glucose 1-phosphate 1,6-phosphomutase, EC 5.4.2.6
   beta-D-glucose 1-phosphate(2-) <=> beta-D-glucose 6-phosphate(2-)  (intracellular)

16. D-Glucose-1-phosphate:D-glucose-1-phosphate 6-phosphotransferase, EC 2.7.1.41
   alpha-D-glucose 1,6-bisphosphate(4-) + alpha-D-glucose <=> 2 alpha-D-glucose 1-phosphate(2-)  (intracellular)
   Genes: SPAB_02432

17. ATP:alpha-D-glucose 6-phosphotransferase, EC 2.7.1.1, 2.7.1.2
   H(+) + alpha-D-glucose 6-phosphate(2-) + ADP <=> ATP + alpha-D-glucose  (intracellular)
   Genes: SPAB_00557

18. sucrose alpha-glucohydrolase, EC 3.2.1.20, 3.2.1.21, 3.2.1.22, 3.2.1.26, 3.2.1.48
   sucrose + H2O <=> beta-D-fructofuranose + alpha-D-glucose  (intracellular)
   Genes: SPAB_03186 or SPAB_04977

19. D-Glucoside glucohydrolase, EC 3.2.1.21
   H2O + D-glucoside <=> a primary alcohol + alpha-D-glucose  (intracellular)
   Genes: SPAB_00854

20. maltose glucohydrolase, EC 3.2.1.20
   maltose + H2O <=> 2 alpha-D-glucose  (intracellular)
   Genes: SPAB_03186 or SPAB_04977 or SPAB_04373

21. alpha-D-Glucose 6-phosphate phosphohydrolase, EC 3.1.3.9
   H2O + alpha-D-glucose 6-phosphate(2-) <=> phosphate + alpha-D-glucose  (intracellular)
   Genes: SPAB_00557

22. ATP:D-fructose 6-phosphotransferase, EC 2.7.1.1, 2.7.1.4
   H(+) + ADP + beta-D-fructofuranose 6-phosphate(2-) <=> beta-D-fructofuranose + ATP  (intracellular)
   Genes: SPAB_03197 or SPAB_05039

23. UDPglucose:D-glucose-6-phosphate 1-alpha-D-glucosyltransferase, EC 2.4.1.15
   H(+) + UDP + alpha,alpha-trehalose 6-phosphate(2-) <=> alpha-D-glucose 6-phosphate(2-) + UDP-D-glucose(2-)  (intracellular)
   Genes: SPAB_01230 or MetaCyc_GH9O_1228_MONOMER

24. UDP-glucose:NAD+ 6-oxidoreductase, EC 1.1.1.22
   H2O + UDP-D-glucose(2-) + 2 NAD(+) <=> 3 H(+) + 2 NADH(2-) + UDP-alpha-D-glucuronate(3-)  (intracellular)
   Genes: SPAB_00953

25. UDP-glucose:glycogen 4-alpha-D-glucosyltransferase, EC 2.4.1.12
   UDP + Cellulose <=> UDP-D-glucose(2-) + Cellulose  (intracellular)
   Genes: SPAB_04496

26. 1,4-beta-D-Glucan glucohydrolase, EC 3.2.1.21
   H2O + Cellulose <=> beta-D-glucose + Cellulose  (intracellular)
   Genes: SPAB_00854

27. cellobiose glucohydrolase, EC 3.2.1.21
   H2O + cellobiose <=> 2 beta-D-glucose  (intracellular)
   Genes: SPAB_00854

28. 1,4-(1,3;1,4)-beta-D-Glucan 4-glucanohydrolase, EC 3.2.1.4, 3.2.1.91
   H2O + Cellulose <=> cellobiose + Cellulose  (intracellular)
   Genes: SPAB_04494

29. Pectin pectylhydrolase, EC 3.1.1.11
   H2O + a pectin <=> methanol + Pectate  (intracellular)
   Genes: SPAB_02733

30. protein-Npi-phospho-L-histidine:sugar phosphotransferase, EC 2.7.1.69
   2 H(+) + Sucrose 6-phosphate + Protein histidine <=> sucrose + Protein N(pi)-phospho-L-histidine  (intracellular)
   Genes: SPAB_00356

31. R02780, EC 2.7.1.69
   2 H(+) + alpha,alpha-trehalose 6-phosphate(2-) + Protein histidine <=> alpha,alpha-trehalose + Protein N(pi)-phospho-L-histidine  (intracellular)
   Genes: SPAB_00521 or SPAB_05606

32. Protein-N(pai)-phosphohistidine:sugar N(pai)-phosphotransferase, EC 2.7.1.69
   2 H(+) + maltose 6'-phosphate(2-) + Protein histidine <=> maltose + Protein N(pi)-phospho-L-histidine  (intracellular)
   Genes: SPAB_00521

33. Trehalose-6-phosphate phosphohydrolase, EC 3.1.3.12
   H2O + alpha,alpha-trehalose 6-phosphate(2-) <=> alpha,alpha-trehalose + phosphate  (intracellular)
   Genes: SPAB_01229 or MetaCyc_GH9O_1227_MONOMER

Genes: SPAB_05200, MetaCyc_GH9O_5189_MONOMER, SPAB_02840, MetaCyc_GH9O_2836_MONOMER, SPAB_00557, SPAB_00932, SPAB_01489, MetaCyc_GH9O_930_MONOMER, MetaCyc_GH9O_1487_MONOMER, SPAB_00953, SPAB_02733, SPAB_03197, SPAB_05039, SPAB_03667, SPAB_00854, SPAB_03186, SPAB_04977, SPAB_04494, SPAB_00356, SPAB_04496, SPAB_00938, SPAB_01230, MetaCyc_GH9O_1228_MONOMER, SPAB_04391, MetaCyc_GH9O_4380_MONOMER, SPAB_04393, SPAB_01229, MetaCyc_GH9O_1227_MONOMER, SPAB_01423, SPAB_04472, SPAB_05605, SPAB_01187, SPAB_04553, SPAB_04373, SPAB_04374, SPAB_04389, SPAB_04390, SPAB_00521, SPAB_05606, SPAB_01740, SPAB_01741, SPAB_04392, SPAB_02432